Aminosugar metabolism in Solobacterium moorei F0204
Subsystem of AGORA 1.03 Solobacterium moorei F0204, a genome-scale metabolic model of Solobacterium moorei F0204. It holds 11 reactions and 12 genes.

reaction | equation | compartment | EC | gene rule | PMID
AMANK: N-Acetyl-D-Mannosamine Kinase | N-acetyl-D-mannosamine + ATP → N-acetyl-D-mannosamine 6-phosphate(2-) + ADP + H+ | cytosol | 2.7.1.60 | g.3055.peg.411 | -
AMANAPEr: N-acetylmannosamine 6-phosphate epimerase | N-acetyl-D-mannosamine 6-phosphate(2-) ⇌ N-acetyl-D-glucosamine 6-phosphate(2-) | cytosol | 5.1.3.9 | g.3055.peg.423 or g.3055.peg.1641 | -
AGDC: N-Acetylglucosamine-6-Phosphate Deacetylase | N-acetyl-D-glucosamine 6-phosphate(2-) + H2O → acetate + D-Glucosamine 6-phosphate | cytosol | 3.5.1.25 | g.3055.peg.478 | -
G6PDA: Glucosamine-6-Phosphate Deaminase | D-Glucosamine 6-phosphate + H2O → D-Fructose 6-phosphate + Ammonium | cytosol | 3.5.99.6 | g.3055.peg.322 | -
GF6PTA: Glutamine-Fructose-6-Phosphate Transaminase | D-Fructose 6-phosphate + L-glutamine → D-Glucosamine 6-phosphate + L-glutamate(1-) | cytosol | 2.6.1.16 | 706433.3.peg.1483 | -
UAGDP: UDP-N-Acetylglucosamine Diphosphorylase | N-Acetyl-D-glucosamine 1-phosphate + H+ + UTP → Diphosphate + UDP-N-acetyl-alpha-D-glucosamine(2-) | cytosol | 2.7.7.23 | 706433.3.peg.1792 or 706433.3.peg.431 | -
UAG2E: UDP-N-acetylglucosamine 2-epimerase | UDP-N-acetyl-alpha-D-glucosamine(2-) ⇌ UDP-N-acetyl-D-mannosamine | cytosol | 5.1.3.14 | unknown gene | -
UACMAMAT: beta-1,4-N-acetylmannosaminyltransferase | UDP-N-acetyl-D-mannosamine + Undecaprenyl diphospho N-acetyl-glucosamine ⇌ N-Acetyl-beta-D-mannosaminyl-1,4-N-acetyl-D- glucosaminyldiphosphoundecaprenol + H+ + UDP | cytosol | - | unknown gene | -
UAG4E: UDP-N-Acetylglucosamine 4-Epimerase | UDP-N-acetyl-alpha-D-glucosamine(2-) ⇌ UDP-N-acetyl-D-galactosamine(2-) | cytosol | 5.1.3.2, 5.1.3.7 | g.3055.peg.612 or g.3055.peg.1854 | -
UAGCVT_r: UDP-N-acetylglucosamine 1-carboxyvinyltransferase (EC 2.5.1.7) | Phosphoenolpyruvate + UDP-N-acetyl-alpha-D-glucosamine(2-) ⇌ phosphate + UDP-N-acetyl-3-O-(1-carboxyvinyl)-D-glucosamine | cytosol | 2.5.1.7 | g.3055.peg.89 | -
UDPGALM: UDPgalactopyranose mutase | UDP-D-galactose(2-) → UDP-D-galacto-1,4-furanose | cytosol | 5.4.99.9 | g.3055.peg.192 | -

Genes: g.3055.peg.478, g.3055.peg.423, g.3055.peg.1641, g.3055.peg.411, g.3055.peg.322, 706433.3.peg.1483, g.3055.peg.612, g.3055.peg.1854, g.3055.peg.89, 706433.3.peg.1792, 706433.3.peg.431, g.3055.peg.192